Butanoate metabolism in Pseudomonas aeruginosa (strain UCBPP-PA14)
Subsystem of Path2Models BMID000000140247, a genome-scale metabolic model of Pseudomonas aeruginosa (strain UCBPP-PA14). It holds 28 reactions and 71 genes.
The model assigns no subsystems; reactions are grouped by the KEGG pathway of their KEGG reaction, so a group may be only a fragment of its pathway. Arrows are two-way because the pipeline did not curate directions.

- CoA + poly(3-hydroxybutyrate) <-> (R)-3-hydroxybutanoyl-CoA(4-) in the intracellular. R04254 (EC 2.3.1.-), encoded by PA14_66820 or PA14_66840.
- (R)-3-hydroxybutanoyl-CoA(4-) <-> (S)-3-hydroxybutanoyl-CoA(4-) in the intracellular. (S)-3-Hydroxybutanoyl-CoA 3-epimerase (EC 5.1.2.3), encoded by PA14_25080 or PA14_42080.
- H(+) + NADH(2-) + acetoacetyl-CoA(4-) <-> (S)-3-hydroxybutanoyl-CoA(4-) + NAD(+) in the intracellular. (S)-3-Hydroxybutanoyl-CoA:NAD+ oxidoreductase (EC 1.1.1.157, 1.1.1.211, 1.1.1.35), encoded by PA14_25080 or PA14_42080 or PA14_17860 or PA14_43460 or PA14_71140.
- H2O + crotonoyl-CoA(4-) <-> (S)-3-hydroxybutanoyl-CoA(4-) in the intracellular. (S)-3-Hydroxybutanoyl-CoA hydro-lyase (EC 4.2.1.-, 4.2.1.116, 4.2.1.17, 4.2.1.55), encoded by PA14_19740 or PA14_25080 or PA14_40980 or PA14_41950 or PA14_42080 or MetaCyc_GI5K_2158_MONOMER or MetaCyc_GI5K_2293_MONOMER or MetaCyc_GI5K_4139_MONOMER or MetaCyc_GI5K_4437_MONOMER or MetaCyc_GI5K_4577_MONOMER or MetaCyc_GI5K_5369_MONOMER.
- H(+) + acetoacetyl-CoA(4-) + NADPH <-> (S)-3-hydroxybutanoyl-CoA(4-) + NADP(+) in the intracellular. (S)-3-Hydroxybutanoyl-CoA:NADP+ oxidoreductase (EC 1.1.1.157, 1.1.1.35), encoded by PA14_17860 or PA14_43460 or PA14_71140 or PA14_25080 or PA14_42080.
- H(+) + butanal + NADPH <-> butan-1-ol + NADP(+) in the intracellular. R03545 (EC 1.1.1.-), encoded by PA14_49580.
- H(+) + NADH(2-) + butanal <-> butan-1-ol + NAD(+) in the intracellular. R03544 (EC 1.1.1.-), encoded by PA14_49580.
- (R)-3-hydroxybutanoate + NAD(+) <-> H(+) + NADH(2-) + acetoacetate in the intracellular. (R)-3-Hydroxybutanoate:NAD+ oxidoreductase (EC 1.1.1.30), encoded by PA14_38590 or MetaCyc_GI5K_3122_MONOMER.
- acetoacetate + acetyl-CoA(4-) <-> (3S)-3-hydroxy-3-methylglutaryl-CoA(5-) in the intracellular. (S)-3-hydroxy-3-methylglutaryl-CoA acetoacetate-lyase (acetyl-CoA-forming) (EC 4.1.3.4), encoded by PA14_38490 or MetaCyc_GI5K_3114_MONOMER.
- acetoacetate + succinyl-CoA(5-) <-> acetoacetyl-CoA(4-) + succinate(2-) in the intracellular. succinyl-CoA:acetoacetate CoA-transferase (EC 2.8.3.5), encoded by PA14_38640 or PA14_38660.
- CoA + acetoacetyl-CoA(4-) <-> 2 acetyl-CoA(4-) in the intracellular. Acetyl-CoA:acetyl-CoA C-acetyltransferase (EC 2.3.1.16, 2.3.1.9), encoded by PA14_13090 or PA14_17880 or PA14_31530 or PA14_38630 or PA14_42090 or PA14_63250.
- H(+) + 2-hydroxyglutarate(2-) + acetyl-CoA(4-) <-> acetate + 2-Hydroxyglutaryl-CoA in the intracellular. (E)-Glutaconate CoA-transferase (EC 2.8.3.12), encoded by PA14_02760 or PA14_02770.
- acetyl-CoA(4-) + butyrate <-> butanoyl-CoA + acetate in the intracellular. Butanoyl-CoA:acetate CoA-transferase (EC 2.8.3.8), encoded by MetaCyc_GI5K_3126_MONOMER.
- H(+) + crotonoyl-CoA(4-) + FADH2 <-> H(+) + butanoyl-CoA + FAD in the intracellular. Butanoyl-CoA:oxygen 2-oxidoreductase (EC 1.3.3.6, 1.3.8.1, 1.3.8.7, 1.3.99.-, 1.3.99.2, 1.3.99.3), encoded by PA14_27730 or PA14_66350 or PA14_31580 or PA14_35970 or PA14_44590 or PA14_49080 or PA14_51120 or PA14_52900 or PA14_66040.
- H(+) + NADH(2-) + crotonoyl-CoA(4-) <-> butanoyl-CoA + NAD(+) in the intracellular. Butanoyl-CoA:(acceptor) 2,3-oxidoreductase (EC 1.3.1.44, 1.3.8.1, 1.3.99.2), encoded by PA14_66350 or PA14_27730 or PA14_31580 or PA14_35970 or PA14_44590 or PA14_49080 or PA14_51120 or PA14_52900 or PA14_66040.
- H(+) + butanoyl-CoA + NADPH <-> butanal + CoA + NADP(+) in the intracellular. butanal:NADP+ oxidoreductase (CoA-acylating) (EC 1.2.1.10, 1.2.1.57), no gene assigned.
- 2 H(+) + succinate(2-) + NADPH <-> 4-oxobutanoate + H2O + NADP(+) in the intracellular. Succinate-semialdehyde:NADP+ oxidoreductase (EC 1.2.1.16, 1.2.1.79), encoded by MetaCyc_GI5K_280_MONOMER.
- 4-oxobutanoate + L-glutamate <-> 4-aminobutanoate + 2-oxoglutarate in the intracellular. 4-aminobutanoate:2-oxoglutarate aminotransferase (EC 2.6.1.19), encoded by MetaCyc_GI5K_281_MONOMER.
- 2 H(+) + NADH(2-) + succinate(2-) <-> 4-oxobutanoate + H2O + NAD(+) in the intracellular. Succinate-semialdehyde:NAD+ oxidoreductase (EC 1.2.1.16, 1.2.1.24), no gene assigned.
- H(+) + NADH(2-) + (R)-acetoin <-> (R,R)-butane-2,3-diol + NAD(+) in the intracellular. (R,R)-Butane-2,3-diol:NAD+ oxidoreductase (EC 1.1.1.4), encoded by MetaCyc_GI5K_824_MONOMER.
- H(+) + NADH(2-) + (S)-acetoin <-> (S,S)-butane-2,3-diol + NAD(+) in the intracellular. (S,S)-butane-2,3-diol:NAD+ oxidoreductase (EC 1.1.1.4, 1.1.1.76), encoded by MetaCyc_GI5K_824_MONOMER.
- CoA + pyruvate <-> acetyl-CoA(4-) + formate in the intracellular. Acetyl-CoA:formate C-acetyltransferase (EC 1.97.1.4, 2.3.1.54), encoded by PA14_10240 or PA14_10250 or PA14_10260 or PA14_19900 or PA14_19910 or PA14_19920 or PA14_35490 or PA14_43970 or PA14_63850 or PA14_66290 or PA14_66310.
- H(+) + CO(2) + reduced ferredoxin + acetyl-CoA(4-) <-> CoA + oxidized ferredoxin + pyruvate in the intracellular. pyruvate:ferredoxin 2-oxidoreductase (CoA-acetylating) (EC 1.2.7.-, 1.2.7.1), encoded by PA14_10240 or PA14_10250 or PA14_10260 or PA14_19900 or PA14_19910 or PA14_19920 or PA14_35490 or PA14_43970 or PA14_63850 or PA14_66290 or PA14_66310.
- H(+) + 2 pyruvate <-> CO(2) + 2-acetyllactate in the intracellular. pyruvate:pyruvate acetaldehydetransferase (decarboxylating) (EC 2.2.1.6, 4.1.3.18), encoded by PA14_09820 or PA14_38200 or PA14_46120 or PA14_62150 or PA14_62160 or MetaCyc_GI5K_791_MONOMER or MetaCyc_GI5K_3090_MONOMER or MetaCyc_GI5K_5074_MONOMER or MetaCyc_GI5K_5075_MONOMER.
- H(+) + trans-glutaconyl-CoA <-> CO(2) + crotonoyl-CoA(4-) in the intracellular. Glutaconyl-1-CoA carboxy-lyase (EC 1.3.8.6, 4.1.1.70), encoded by MetaCyc_GI5K_466_MONOMER.
- H2O + crotonoyl-CoA(4-) <-> (R)-3-hydroxybutanoyl-CoA(4-) in the intracellular. (3R)-3-Hydroxybutanoyl-CoA hydro-lyase (EC 1.1.1.36, 4.2.1.55), encoded by MetaCyc_GI5K_1437_MONOMER.
- diphosphate(3-) + acetoacetyl-CoA(4-) + AMP <-> CoA + acetoacetate + ATP in the intracellular. Acetoacetate:CoA ligase (AMP-forming) (EC 6.2.1.16), encoded by PA14_38690.
- succinate(2-) + Ubiquinone <-> Ubiquinol + fumarate(2-) in the intracellular. Succinate:ubiquinone oxidoreductase (EC 1.3.5.1), encoded by PA14_44020 or PA14_44030 or PA14_44050 or PA14_44060.